Transport, Inner Membrane in Metamycoplasma hominis ATCC 23114
Subsystem of KBase model GCF_000085865.1, a genome-scale metabolic model of Metamycoplasma hominis ATCC 23114. It holds 7 reactions and 4 genes.
The model file names no subsystems; reactions are grouped by the subsystem or pathway that their identifiers have in BiGG, VMH, KEGG or MetaCyc, so a group may be only a fragment of its pathway.

- H2O [cytosol] + ATP [cytosol] + Spermidine [extracellular space] => ADP [cytosol] + Phosphate [cytosol] + H+ [cytosol] + Spermidine [cytosol]. spermidine transport via ABC system (EC 3.6.3.31), encoded by MHO_RS02485 and MHO_RS02495 and MHO_RS02490.
- H2O [cytosol] + ATP [cytosol] + Putrescine [extracellular space] => ADP [cytosol] + Phosphate [cytosol] + H+ [cytosol] + Putrescine [cytosol]. putrescine transport via ABC system (EC 3.6.3.31), encoded by MHO_RS02485 and MHO_RS02495 and MHO_RS02490.
- H2O [cytosol] + ATP [cytosol] + L-Arabinose [extracellular space] => ADP [cytosol] + Phosphate [cytosol] + H+ [cytosol] + L-Arabinose [cytosol]. L-arabinose transport via ABC system, encoded by MHO_RS00410.
- H2O [cytosol] + ATP [cytosol] + Maltose [extracellular space] => ADP [cytosol] + Phosphate [cytosol] + H+ [cytosol] + Maltose [cytosol]. Maltose-ABC transport (EC 3.6.3.18, 3.6.3.19, 3.A.1.1.-), encoded by MHO_RS00410.
- H2O [cytosol] + ATP [cytosol] + D-Glucose [extracellular space] => ADP [cytosol] + Phosphate [cytosol] + D-Glucose [cytosol] + H+ [cytosol]. D-Glucose-ABC transport (EC 7.5.2.-), encoded by MHO_RS00410.
- Mn2+ [extracellular space] + H+ [extracellular space] => Mn2+ [cytosol] + H+ [cytosol]. manganese transport in via proton symport (EC 2.A.55.-.-), no gene assigned.
- D-Glucose [extracellular space] + Phosphoenolpyruvate [cytosol] => Pyruvate [cytosol] + D-glucose-6-phosphate [cytosol]. D-glucose transport via PEP:Pyr PTS, no gene assigned.